AGORA2 uncultured Clostridium sp ERR1022385: Butanoate metabolism
Organism: uncultured Clostridium sp ERR1022385
3 reactions and 4 genes.

- ATP + Butyrate <=> ADP + Butanoyl phosphate in the cytosol. Butyrate kinase, reversible (EC 2.7.2.7), encoded by uncultured_Clostridium_sp_ERR1022385.RAST.CDS.503. MetaNetX MNXR6040.
- Butanoyl-CoA + phosphate <=> Butanoyl phosphate + CoA in the cytosol. Phosphate butyryltransferase (EC 2.3.1.19), encoded by uncultured_Clostridium_sp_ERR1022385.RAST.CDS.502. MetaNetX MNXR5821.
- Acetoacetyl-CoA + H+ + NADPH <=> (S)-3-hydroxybutanoyl-CoA(4-) + NADP+ in the cytosol. acetoacetyl-CoA reductase (EC 1.1.1.36), encoded by uncultured_Clostridium_sp_ERR1022385.RAST.CDS.496 or uncultured_Clostridium_sp_ERR1022385.RAST.CDS.6696. MetaNetX MNXR5688.

Genes: uncultured_Clostridium_sp_ERR1022385.RAST.CDS.503, uncultured_Clostridium_sp_ERR1022385.RAST.CDS.502, uncultured_Clostridium_sp_ERR1022385.RAST.CDS.496, uncultured_Clostridium_sp_ERR1022385.RAST.CDS.6696